Cardiolipin Biosynthesis CL(a-15:0/16:0/21:0/24:0) (SMP0685429)

Organism: Rattus norvegicus
Category: Metabolite Pathway / Metabolic
Propagated by homology from SMP0234982

Summary
Cardiolipin (CL) is an important component of the inner mitochondrial membrane where it constitutes about 20% of the total lipid composition. It is essential for the optimal function of numerous enzymes that are involved in mitochondrial energy metabolism (Wikipedia). Cardiolipin biosynthesis occurs mainly in the mitochondria, but there also exists an alternative synthesis route for CDP-diacylglycerol that takes place in the endoplasmic reticulum. This second route may supplement this pathway. All membrane-localized enzymes are coloured dark green in the image. First, dihydroxyacetone phosphate (or glycerone phosphate) from glycolysis is used by the cytosolic enzyme glycerol-3-phosphate dehydrogenase [NAD(+)] to synthesize sn-glycerol 3-phosphate. Second, the mitochondrial outer membrane enzyme glycerol-3-phosphate acyltransferase esterifies an acyl-group to the sn-1 position of sn-glycerol 3-phosphate to form 1-acyl-sn-glycerol 3-phosphate (lysophosphatidic acid or LPA). Third, the enzyme 1-acyl-sn-glycerol-3-phosphate acyltransferase converts LPA into phosphatidic acid (PA or 1,2-diacyl-sn-glycerol 3-phosphate) by esterifying an acyl-group to the sn-2 position of the glycerol backbone. PA is then transferred to the inner mitochondrial membrane to continue cardiolipin synthesis. Fourth, magnesium-dependent phosphatidate cytidylyltransferase catalyzes the conversion of PA into CDP-diacylglycerol. Fifth, CDP-diacylglycerol--glycerol-3-phosphate 3-phosphatidyltransferase synthesizes phosphatidylglycerophosphate (PGP). Sixth, phosphatidylglycerophosphatase and protein-tyrosine phosphatase dephosphorylates PGP to form phosphatidylglycerol (PG). Last, cardiolipin synthase catalyzes the synthesis of cardiolipin by transferring a phosphatidyl group from a second CDP-diacylglycerol to PG. It requires a divalent metal cation cofactor.

References
PMID 15057822, PMID 22673903, PMID 15489334, PMID 15632090